AGORA2 Staphylococcus aureus M0216: Purine catabolism
Organism: Staphylococcus aureus M0216
10 reactions and 9 genes.

1. 5aizc decarboxylase, EC 4.1.1.21
   5-amino-1-(5-phospho-D-ribosyl)imidazole-4-carboxylate + H+ => 5-amino-1-(5-phospho-D-ribosyl)imidazole + CO2  (cytosol)
   Genes: (UGG_RS06650 and UGG_RS06655) or UGG_RS06655 or UGG_RS06650
   MetaNetX MNXR81638

2. adenosine hydrolase, EC 3.2.2.8
   Adenosine + H2O => Adenine + D-ribose  (cytosol)
   Genes: UGG_RS16150
   MetaNetX MNXR68287

3. Purine-Nucleoside Phosphorylase (Deoxyadenosine), EC 2.4.2.1
   2-deoxyadenosine + phosphate <=> 2-Deoxy-D-ribose 1-phosphate + Adenine  (cytosol)
   Genes: UGG_RS12190 or UGG_RS15625
   Rhea 27745; KEGG R02557; MetaNetX MNXR103344

4. Purine-Nucleoside Phosphorylase (Deoxyguanosine), EC 2.4.2.1, 2.4.2.4
   Deoxyguanosine + phosphate <=> 2-Deoxy-D-ribose 1-phosphate + Guanine  (cytosol)
   Genes: UGG_RS12190 or UGG_RS15625
   Rhea 27741; KEGG R01969; MetaNetX MNXR103346

5. Purine-Nucleoside Phosphorylase (Deoxyinosine), EC 2.4.2.1, 2.4.2.4
   Deoxyinosine + phosphate <=> 2-Deoxy-D-ribose 1-phosphate + Hypoxanthine  (cytosol)
   Genes: UGG_RS15625 or UGG_RS12190
   Rhea 27753; KEGG R02748; MetaNetX MNXR103348

6. Purine-Nucleoside Phosphorylase (Inosine), EC 2.4.2.1, 2.4.2.15
   Inosine + phosphate <=> Hypoxanthine + alpha-D-Ribose 1-phosphate  (cytosol)
   Genes: UGG_RS12190 or UGG_RS15625
   Rhea 27649; KEGG R01863; MetaNetX MNXR103347

7. Purine-Nucleoside Phosphorylase (Guanosine), EC 2.4.2.1, 2.4.2.15
   Guanosine + phosphate <=> Guanine + alpha-D-Ribose 1-phosphate  (cytosol)
   Genes: UGG_RS15625 or UGG_RS12190
   Rhea 13236; KEGG R02147; MetaNetX MNXR103345

8. 5-Nucleotidase (IMP), EC 3.1.3.5, 3.1.3.99
   H2O + IMP => Inosine + phosphate  (cytosol)
   Genes: UGG_RS15120
   Rhea 27721; KEGG R01126; MetaNetX MNXR102030

9. xanthine phosphoribosyltransferase, EC 2.4.2.22, 2.4.2.8
   5-Phospho-alpha-D-ribose 1-diphosphate + Xanthine => Diphosphate + Xanthosine 5-phosphate  (cytosol)
   Genes: 1158516.3.2561.peg
   KEGG R02142; MetaNetX MNXR105243

10. Xanthine phosphoribosyltransferase, reversible, EC 2.4.2.22, 2.4.2.8
   Diphosphate + Xanthosine 5-phosphate <=> 5-Phospho-alpha-D-ribose 1-diphosphate + Xanthine  (cytosol)
   Genes: UGG_RS17330 or UGG_RS16830
   MetaNetX MNXR70076

Genes: UGG_RS06650, UGG_RS06655, UGG_RS16150, UGG_RS15120, UGG_RS12190, UGG_RS15625, 1158516.3.2561.peg, UGG_RS17330, UGG_RS16830